Tetracycline biosynthesis in Rhodothermus marinus (strain ATCC 43812 / DSM 4252 / R-10)
Subsystem of Path2Models BMID000000140351, a genome-scale metabolic model of Rhodothermus marinus (strain ATCC 43812 / DSM 4252 / R-10). It holds 2 reactions and 5 genes.
The model assigns no subsystems; reactions are grouped by the KEGG pathway of their KEGG reaction, so a group may be only a fragment of its pathway. Arrows are two-way because the pipeline did not curate directions.

- 2 H2O + FAD + 4-Dedimethylamine-4-oxo-anhydro-7-Cl-tetracycline <-> H(+) + FADH2 + dioxygen + Cl(-) + 4-Dedimethylamino-4-oxo-anhydrotetracycline in the intracellular. 4-keto-anhydrotetracycline:FADH2 oxidoreductase (7-halogenating) (EC 1.14.14.-), encoded by Rmar_2072.
- H(+) + malonyl-CoA(5-) + ADP + phosphate <-> acetyl-CoA(4-) + ATP + bicarbonate in the intracellular. Acetyl-CoA:carbon-dioxide ligase (ADP-forming) (EC 6.4.1.2), encoded by Rmar_0219 or Rmar_0674 or Rmar_0675 or Rmar_2257.

Genes: Rmar_2072, Rmar_0219, Rmar_0674, Rmar_0675, Rmar_2257